AGORA2 Campylobacter subantarcticus LMG 24374: tRNA Charging
Organism: Campylobacter subantarcticus LMG 24374
3 reactions and 3 genes.

reaction | equation | compartment | EC | gene rule | PMID
Prolyl-tRNA synthetase | ATP + L-proline + tRNA(Pro) → AMP + Diphosphate + L-Prolyl-tRNA(Pro) | cytosol | 6.1.1.15 | CSUB8521_RS04090 | -
glutamyl-tRNA reductase | L-Glutamyl-tRNA(Glu) + H+ + NADPH → L-Glutamate 1-semialdehyde + NADP+ + tRNA (Glu) | cytosol | 1.2.1.70 | CSUB8521_RS04095 | -
Glutamyl-tRNA synthetase | ATP + L-glutamate + tRNA (Glu) → AMP + L-Glutamyl-tRNA(Glu) + Diphosphate | cytosol | 6.1.1.17 | CSUB8521_RS07420 | -